Leaf299 (apachecolab/GEM-Generation-Pipeline): Plant polysaccharide degradation
Organism: an organism or community that the file does not name
4 reactions and 4 genes.

1. Raffinose galactohydrolase (RAFGH), EC 3.2.1.22
   H_2O + Raffinose -> D-Galactose + Sucrose  (cytosol)
   Genes: WP_055786927.1

2. Sucrose hydrolyzing enzyme (SUCR), EC 2.4.1.10, 2.4.1.4, 2.4.1.9, 3.2.1.10, 3.2.1.20, 3.2.1.26, 3.2.1.48
   H_2O + Sucrose -> D-Fructose + D-Glucose  (cytosol)
   Genes: WP_055784822.1 or WP_055793377.1

3. Raffinose hydrolyzing enzyme (RAFH), EC 3.2.1.26
   H_2O + Raffinose -> D-Fructose + Melibiose  (cytosol)
   Genes: WP_055784822.1

4. A-galactosidase (melibiose) (GALS3), EC 3.2.1.22
   H_2O + Melibiose -> D-Galactose + D-Glucose  (cytosol)
   Genes: WP_055786927.1 or WP_200930949.1

Genes: WP_055786927.1, WP_200930949.1, WP_055784822.1, WP_055793377.1